Phosphatidylethanolamine Biosynthesis PE(20:3(5Z,8Z,11Z)/22:5(4Z,7Z,10Z,13Z,16Z)) (SMP0015514, PW016386)

Organism: Homo sapiens
Category: Metabolite Pathway / Metabolic

Description:
Phosphatidylethanolamines (PE) are a class of phospholipids that incorporate a phosphoric acid headgroup into a diacylglycerol backbone. They are the second most abundant phospholipid in eukaryotic cell membranes, and contrary to phosphatidylcholine, it is concentrated with phosphatidylserine in the cell membrane's inner leaflet. In Homo sapiens, there exist two phosphatidylethanolamine biosynthesis pathways. In the visualization, all enzymes that are dark green in colour are membrane-localized. The first pathway synthesizes phosphatidylethanolamine from ethanolamine via the Kennedy pathway. First, the cytosol-localized enzyme choline/ethanolamine kinase catalyzes the conversion of choline into phosphocholine. Second, choline-phosphate cytidylyltransferase, localized to the endoplasmic reticulum membrane, catalyzes the conversion of phosphocholine to CDP-choline. Last, choline/ethanolaminephosphotransferase catalyzes phosphatidylcholine biosynthesis from CDP-choline. It requires either magnesium or manganese ions as cofactors. Phosphatidylethanolamine is also synthesized from phosphatidylserine at the mitochondrial inner membrane by phosphatidylserine decarboxylase. Phosphatidylserine, itself, is synthesized using a base-exchange reaction with phosphatidylcholine. This reaction is catalyzed by phosphatidylserine synthase which is located in the endoplasmic reticulum membrane.

Steps:
1. Ethanolamine + Adenosine triphosphate => Adenosine diphosphate + Hydrogen Ion + O-Phosphoethanolamine; catalyst: Choline kinase alpha (CHKA); EC 2.7.1.82
2. Cytidine triphosphate + O-Phosphoethanolamine => CDP-Ethanolamine + Pyrophosphate; catalyst: Ethanolamine-phosphate cytidylyltransferase (PCYT2); EC 2.7.7.14
3. CDP-Ethanolamine + DG(20:3(5Z,8Z,11Z)/22:5(4Z,7Z,10Z,13Z,16Z)/0:0) => Cytidine monophosphate + PE(20:3(5Z,8Z,11Z)/22:5(4Z,7Z,10Z,13Z,16Z)); catalyst: Choline/ethanolaminephosphotransferase 1 (CEPT1)
4. PC(20:3(5Z,8Z,11Z)/22:5(4Z,7Z,10Z,13Z,16Z)) + L-Serine => PS(20:3(5Z,8Z,11Z)/22:5(4Z,7Z,10Z,13Z,16Z)) + Choline; catalyst: Phosphatidylserine synthase 1 (PTDSS1); EC 2.7.8.-
5. PS(20:3(5Z,8Z,11Z)/22:5(4Z,7Z,10Z,13Z,16Z)) => PE(20:3(5Z,8Z,11Z)/22:5(4Z,7Z,10Z,13Z,16Z)) + Carbon dioxide; catalyst: Phosphatidylserine decarboxylase proenzyme (PISD)

Linked pathways:
Phosphatidylcholine Biosynthesis via PC(20:3(5Z,8Z,11Z)/22:5(4Z,7Z,10Z,13Z,16Z))

Proteins:
Phosphatidylserine synthase 1 (PTDSS1, P48651); Phosphatidylserine decarboxylase proenzyme (PISD, Q9UG56); Ethanolamine-phosphate cytidylyltransferase (PCYT2, Q99447); Choline/ethanolaminephosphotransferase 1 (CEPT1, Q9Y6K0); Choline kinase alpha (CHKA, P35790)

Metabolites:
Adenosine diphosphate; Adenosine triphosphate; CDP-Ethanolamine; Carbon dioxide; Choline; Cytidine monophosphate; Cytidine triphosphate; DG(20:3(5Z,8Z,11Z)/22:5(4Z,7Z,10Z,13Z,16Z)/0:0); Ethanolamine; Hydrogen Ion; L-Serine; O-Phosphoethanolamine; PC(20:3(5Z,8Z,11Z)/22:5(4Z,7Z,10Z,13Z,16Z)); PE(20:3(5Z,8Z,11Z)/22:5(4Z,7Z,10Z,13Z,16Z)); PS(20:3(5Z,8Z,11Z)/22:5(4Z,7Z,10Z,13Z,16Z)); Pyrophosphate

References:
PMID 22791820, PMID 10893425, PMID 19915674, PMID 1618328, PMID 16554811, PMID 15489334, PMID 9083101, PMID 14702039